One subsystem of 658659.0 (lanl/friendlyNets), a genome-scale metabolic model of Erysipelotrichaceae bacterium 3_1_53: 5 reactions and 18 genes.
The model file names no subsystems; reactions are grouped by the subsystem or pathway that their identifiers have in BiGG, VMH, KEGG or MetaCyc, so a group may be only a fragment of its pathway.

- CoA + 2-Oxobutyrate <-> Propionyl-CoA + Formate in the cytosol. propanoyl-CoA:formate C-propanoyltransferase (EC 2.3.1.-, 2.3.1.54), encoded by EFP60886.1 or EFP61688.1 or EFP61734.1 or EFP61438.1 or EFP62978.1 or EFP59713.1.
- Phosphate + Propionyl-CoA <-> Propionyl phosphate + CoA in the cytosol. propanoyl-CoA:phosphate propanoyltransferase (EC 2.3.1.-, 2.3.1.222, 2.3.1.8), encoded by EFP59665.1 or EFP60761.1 or EFP59666.1.
- 2-Oxopropanal + NADPH + H+ <-> Acetol + NADP in the cytosol. aldose reductase (methylglyoxal) (EC 1.1.1.-), encoded by EFP60400.1 or EFP60031.1 or EFP61228.1 or EFP63083.1.
- Propanal + NADH + H+ <-> Optal + NAD in the cytosol. Propane-1,3-diol:NAD+ 1-oxidoreductase (EC 1.1.1.1, 1.1.1.202), encoded by EFP60156.1 or EFP62008.1 or EFP60868.1 or EFP60047.1.
- Acetate + Acetoacetyl-CoA <-> Acetyl-CoA + Acetoacetate in the cytosol. Acetoacetyl-CoA:acetate CoA-transferase (EC 2.8.3.-, 2.8.3.8), encoded by EFP59685.1 or EFP59685.1.

Subsystem: Propanoate metabolism